Pathway: Fatty acid biosynthesis - Dehalococcoides mccartyi GT
KEGG pathway deg00061
Organism: Dehalococcoides mccartyi GT (Prokaryotes > Bacteria > Chloroflexota > Dehalococcoides)
The steps and any description are KEGG's general ones. This genome's genes are matched to them by orthology.
Class: Metabolism > Lipid metabolism

Reactions:
Acetyl-[acyl-carrier protein] + Malonyl-[acyl-carrier protein] => Acetoacetyl-[acp]. Acetyl-[acyl-carrier protein] + Malonyl-[acyl-carrier protein] <=> Acetoacetyl-[acp] + CO2 + Acyl-carrier protein (R04355, EC 2.3.1.179). Catalysed by 3-oxoacyl-[acyl-carrier-protein] synthase II: DehalGT_0807.
Acetoacetyl-[acp] <=> (3R)-3-Hydroxybutanoyl-[acyl-carrier protein]. (3R)-3-Hydroxybutanoyl-[acyl-carrier protein] + NADP+ <=> Acetoacetyl-[acp] + NADPH + H+ (R04533, EC 1.1.1.100). Catalysed by 3-oxoacyl-[acyl-carrier protein] reductase: DehalGT_1014.
But-2-enoyl-[acyl-carrier protein] <=> Butyryl-[acp]. Butyryl-[acp] + NAD+ <=> But-2-enoyl-[acyl-carrier protein] + NADH + H+ (R04429, EC 1.3.1.9). Catalysed by enoyl-[acyl-carrier protein] reductase I: DehalGT_1009.
But-2-enoyl-[acyl-carrier protein] <=> Butyryl-[acp]. Butyryl-[acp] + NADP+ <=> But-2-enoyl-[acyl-carrier protein] + NADPH + H+ (R04430, EC 1.3.1.10). Catalysed by enoyl-[acyl-carrier protein] reductase I: DehalGT_1009.
Butyryl-[acp] + Malonyl-[acyl-carrier protein] => 3-Oxohexanoyl-[acp]. Butyryl-[acp] + Malonyl-[acyl-carrier protein] <=> 3-Oxohexanoyl-[acp] + CO2 + Acyl-carrier protein (R04952, EC 2.3.1.179). Catalysed by 3-oxoacyl-[acyl-carrier-protein] synthase II: DehalGT_0807.
3-Oxohexanoyl-[acp] <=> (3R)-3-Hydroxyhexanoyl-[acyl-carrier protein]. (3R)-3-Hydroxyhexanoyl-[acyl-carrier protein] + NADP+ <=> 3-Oxohexanoyl-[acp] + NADPH + H+ (R04953, EC 1.1.1.100). Catalysed by 3-oxoacyl-[acyl-carrier protein] reductase: DehalGT_1014.
trans-Hex-2-enoyl-[acp] <=> Hexanoyl-[acp]. Hexanoyl-[acp] + NAD+ <=> trans-Hex-2-enoyl-[acp] + NADH + H+ (R04955, EC 1.3.1.9). Catalysed by enoyl-[acyl-carrier protein] reductase I: DehalGT_1009.
trans-Hex-2-enoyl-[acp] <=> Hexanoyl-[acp]. Hexanoyl-[acp] + NADP+ <=> trans-Hex-2-enoyl-[acp] + NADPH + H+ (R04956, EC 1.3.1.10). Catalysed by enoyl-[acyl-carrier protein] reductase I: DehalGT_1009.
Hexanoyl-[acp] + Malonyl-[acyl-carrier protein] => 3-Oxooctanoyl-[acp]. Hexanoyl-[acp] + Malonyl-[acyl-carrier protein] <=> 3-Oxooctanoyl-[acp] + CO2 + Acyl-carrier protein (R04957, EC 2.3.1.179). Catalysed by 3-oxoacyl-[acyl-carrier-protein] synthase II: DehalGT_0807.
3-Oxooctanoyl-[acp] <=> (3R)-3-Hydroxyoctanoyl-[acyl-carrier protein]. (3R)-3-Hydroxyoctanoyl-[acyl-carrier protein] + NADP+ <=> 3-Oxooctanoyl-[acp] + NADPH + H+ (R04536, EC 1.1.1.100). Catalysed by 3-oxoacyl-[acyl-carrier protein] reductase: DehalGT_1014.
trans-Oct-2-enoyl-[acp] <=> Octanoyl-[acp]. Octanoyl-[acp] + NAD+ <=> trans-Oct-2-enoyl-[acp] + NADH + H+ (R04958, EC 1.3.1.9). Catalysed by enoyl-[acyl-carrier protein] reductase I: DehalGT_1009.
trans-Oct-2-enoyl-[acp] <=> Octanoyl-[acp]. Octanoyl-[acp] + NADP+ <=> trans-Oct-2-enoyl-[acp] + NADPH + H+ (R04959, EC 1.3.1.10). Catalysed by enoyl-[acyl-carrier protein] reductase I: DehalGT_1009.
Octanoyl-[acp] + Malonyl-[acyl-carrier protein] => 3-Oxodecanoyl-[acp]. Octanoyl-[acp] + Malonyl-[acyl-carrier protein] <=> 3-Oxodecanoyl-[acp] + CO2 + Acyl-carrier protein (R04960, EC 2.3.1.179). Catalysed by 3-oxoacyl-[acyl-carrier-protein] synthase II: DehalGT_0807.
3-Oxodecanoyl-[acp] <=> (3R)-3-Hydroxydecanoyl-[acyl-carrier protein]. (3R)-3-Hydroxydecanoyl-[acyl-carrier protein] + NADP+ <=> 3-Oxodecanoyl-[acp] + NADPH (R04534, EC 1.1.1.100). Catalysed by 3-oxoacyl-[acyl-carrier protein] reductase: DehalGT_1014.
trans-Dec-2-enoyl-[acp] <=> Decanoyl-[acp]. Decanoyl-[acp] + NAD+ <=> trans-Dec-2-enoyl-[acp] + NADH + H+ (R04961, EC 1.3.1.9). Catalysed by enoyl-[acyl-carrier protein] reductase I: DehalGT_1009.
trans-Dec-2-enoyl-[acp] <=> Decanoyl-[acp]. Decanoyl-[acp] + NADP+ <=> trans-Dec-2-enoyl-[acp] + NADPH + H+ (R04962, EC 1.3.1.10). Catalysed by enoyl-[acyl-carrier protein] reductase I: DehalGT_1009.
Decanoyl-[acp] + Malonyl-[acyl-carrier protein] => 3-Oxododecanoyl-[acp]. Decanoyl-[acp] + Malonyl-[acyl-carrier protein] <=> 3-Oxododecanoyl-[acp] + CO2 + Acyl-carrier protein (R04963, EC 2.3.1.179). Catalysed by 3-oxoacyl-[acyl-carrier-protein] synthase II: DehalGT_0807.
3-Oxododecanoyl-[acp] <=> (3R)-3-Hydroxydodecanoyl-[acyl-carrier protein]. (3R)-3-Hydroxydodecanoyl-[acyl-carrier protein] + NADP+ <=> 3-Oxododecanoyl-[acp] + NADPH + H+ (R04964, EC 1.1.1.100). Catalysed by 3-oxoacyl-[acyl-carrier protein] reductase: DehalGT_1014.
trans-Dodec-2-enoyl-[acp] <=> Dodecanoyl-[acyl-carrier protein]. Dodecanoyl-[acyl-carrier protein] + NAD+ <=> trans-Dodec-2-enoyl-[acp] + NADH + H+ (R04724, EC 1.3.1.9). Catalysed by enoyl-[acyl-carrier protein] reductase I: DehalGT_1009.
trans-Dodec-2-enoyl-[acp] <=> Dodecanoyl-[acyl-carrier protein]. Dodecanoyl-[acyl-carrier protein] + NADP+ <=> trans-Dodec-2-enoyl-[acp] + NADPH + H+ (R04725, EC 1.3.1.10). Catalysed by enoyl-[acyl-carrier protein] reductase I: DehalGT_1009.
Dodecanoyl-[acyl-carrier protein] + Malonyl-[acyl-carrier protein] => 3-Oxotetradecanoyl-[acp]. Dodecanoyl-[acyl-carrier protein] + Malonyl-[acyl-carrier protein] <=> 3-Oxotetradecanoyl-[acp] + CO2 + Acyl-carrier protein (R04726, EC 2.3.1.179). Catalysed by 3-oxoacyl-[acyl-carrier-protein] synthase II: DehalGT_0807.
3-Oxotetradecanoyl-[acp] <=> (3R)-3-Hydroxytetradecanoyl-[acyl-carrier protein]. (3R)-3-Hydroxytetradecanoyl-[acyl-carrier protein] + NADP+ <=> 3-Oxotetradecanoyl-[acp] + NADPH + H+ (R04566, EC 1.1.1.100). Catalysed by 3-oxoacyl-[acyl-carrier protein] reductase: DehalGT_1014.
trans-Tetradec-2-enoyl-[acp] <=> Tetradecanoyl-[acp]. Tetradecanoyl-[acp] + NAD+ <=> trans-Tetradec-2-enoyl-[acp] + NADH + H+ (R04966, EC 1.3.1.9). Catalysed by enoyl-[acyl-carrier protein] reductase I: DehalGT_1009.
trans-Tetradec-2-enoyl-[acp] <=> Tetradecanoyl-[acp]. Tetradecanoyl-[acp] + NADP+ <=> trans-Tetradec-2-enoyl-[acp] + NADPH + H+ (R04967, EC 1.3.1.10). Catalysed by enoyl-[acyl-carrier protein] reductase I: DehalGT_1009.
Tetradecanoyl-[acp] + Malonyl-[acyl-carrier protein] => 3-Oxohexadecanoyl-[acp]. Tetradecanoyl-[acp] + Malonyl-[acyl-carrier protein] <=> 3-Oxohexadecanoyl-[acp] + CO2 + Acyl-carrier protein (R04968, EC 2.3.1.179). Catalysed by 3-oxoacyl-[acyl-carrier-protein] synthase II: DehalGT_0807.
3-Oxohexadecanoyl-[acp] <=> (3R)-3-Hydroxypalmitoyl-[acyl-carrier protein]. (3R)-3-Hydroxypalmitoyl-[acyl-carrier protein] + NADP+ <=> 3-Oxohexadecanoyl-[acp] + NADPH + H+ (R04543, EC 1.1.1.100). Catalysed by 3-oxoacyl-[acyl-carrier protein] reductase: DehalGT_1014.
trans-Hexadec-2-enoyl-[acp] <=> Hexadecanoyl-[acp]. Hexadecanoyl-[acp] + NAD+ <=> trans-Hexadec-2-enoyl-[acp] + NADH + H+ (R04969, EC 1.3.1.9). Catalysed by enoyl-[acyl-carrier protein] reductase I: DehalGT_1009.
trans-Hexadec-2-enoyl-[acp] <=> Hexadecanoyl-[acp]. Hexadecanoyl-[acp] + NADP+ <=> trans-Hexadec-2-enoyl-[acp] + NADPH + H+ (R04970, EC 1.3.1.10). Catalysed by enoyl-[acyl-carrier protein] reductase I: DehalGT_1009.
Malonyl-CoA => Malonyl-[acyl-carrier protein]. Malonyl-CoA + Acyl-carrier protein <=> CoA + Malonyl-[acyl-carrier protein] (R01626, EC 2.3.1.39). Catalysed by [acyl-carrier-protein] S-malonyltransferase: DehalGT_1013.
Hexadecanoic acid => Palmitoyl-CoA. ATP + Hexadecanoic acid + CoA <=> AMP + Palmitoyl-CoA + Diphosphate (R01280, EC 6.2.1.3). Catalysed by long-chain-fatty-acid---CoA ligase: DehalGT_0791, DehalGT_0870.
Acyl-[acyl-carrier protein] + Malonyl-[acyl-carrier protein] => 3-Oxoacyl-[acyl-carrier protein]. Acyl-[acyl-carrier protein] + Malonyl-[acyl-carrier protein] <=> 3-Oxoacyl-[acyl-carrier protein] + CO2 + Acyl-carrier protein (R02768, EC 2.3.1.179). Catalysed by 3-oxoacyl-[acyl-carrier-protein] synthase II: DehalGT_0807.
3-Oxoacyl-[acyl-carrier protein] <=> (3R)-3-Hydroxyacyl-[acyl-carrier protein]. (3R)-3-Hydroxyacyl-[acyl-carrier protein] + NADP+ <=> 3-Oxoacyl-[acyl-carrier protein] + NADPH + H+ (R02767, EC 1.1.1.100). Catalysed by 3-oxoacyl-[acyl-carrier protein] reductase: DehalGT_1014.
trans-2,3-Dehydroacyl-[acyl-carrier protein] <=> Acyl-[acyl-carrier protein]. Acyl-[acyl-carrier protein] + NAD+ <=> trans-2,3-Dehydroacyl-[acyl-carrier protein] + NADH + H+ (R01403, EC 1.3.1.9). Catalysed by enoyl-[acyl-carrier protein] reductase I: DehalGT_1009.
trans-2,3-Dehydroacyl-[acyl-carrier protein] <=> Acyl-[acyl-carrier protein]. Acyl-[acyl-carrier protein] + NADP+ <=> trans-2,3-Dehydroacyl-[acyl-carrier protein] + NADPH + H+ (R01404, EC 1.3.1.10). Catalysed by enoyl-[acyl-carrier protein] reductase I: DehalGT_1009.
Hexadecanoyl-[acp] + Malonyl-[acyl-carrier protein] => 3-Oxostearoyl-[acp]. Hexadecanoyl-[acp] + Malonyl-[acyl-carrier protein] <=> 3-Oxostearoyl-[acp] + Acyl-carrier protein + CO2 (R07762, EC 2.3.1.179). Catalysed by 3-oxoacyl-[acyl-carrier-protein] synthase II: DehalGT_0807.
3-Oxostearoyl-[acp] <=> (3R)-3-Hydroxyoctadecanoyl-[acyl-carrier protein]. 3-Oxostearoyl-[acp] + NADPH + H+ <=> (3R)-3-Hydroxyoctadecanoyl-[acyl-carrier protein] + NADP+ (R07763, EC 1.1.1.100). Catalysed by 3-oxoacyl-[acyl-carrier protein] reductase: DehalGT_1014.
(2E)-Octadecenoyl-[acp] <=> Octadecanoyl-[acyl-carrier protein]. (2E)-Octadecenoyl-[acp] + NADH + H+ <=> Octadecanoyl-[acyl-carrier protein] + NAD+ (R07765, EC 1.3.1.9). Catalysed by enoyl-[acyl-carrier protein] reductase I: DehalGT_1009.
Long-chain fatty acid => Long-chain acyl-CoA. ATP + Long-chain fatty acid + CoA <=> AMP + Diphosphate + Long-chain acyl-CoA (R00390, EC 6.2.1.3). Catalysed by long-chain-fatty-acid---CoA ligase: DehalGT_0791, DehalGT_0870.

Other genes on the map:
DehalGT_1016: acyl carrier protein [K02078]

Modules complete in this genome:
beta-Oxidation, acyl-CoA synthesis (M00086)
